# Fatty acid degradation - Mycobacterium tuberculosis variant bovis BCG Pasteur 1173P2
KEGG pathway mbb00071
Organism: Mycobacterium tuberculosis variant bovis BCG Pasteur 1173P2 (Prokaryotes > Bacteria > Actinomycetota > Mycobacterium)
Projected from a reference pathway through KEGG orthologs, so not all of it need apply to this organism.
Class: Metabolism > Lipid metabolism

## beta-Oxidation (module M00087, complete in this genome)
1. Palmitoyl-CoA => trans-Hexadec-2-enoyl-CoA. Palmitoyl-CoA + FAD <=> trans-Hexadec-2-enoyl-CoA + FADH2 (R01279, EC 1.3.8.7, 1.3.8.8). Catalysed by acyl-CoA dehydrogenase: fadE1 (BCG_0165c), fadE2 (BCG_0190c), fadE4 (BCG_0268), fadE13 (BCG_1029c), fadE23 (BCG_3163); long-chain-acyl-CoA dehydrogenase: fadE20 (BCG_2737c).
2. trans-Hexadec-2-enoyl-CoA <=> (S)-3-Hydroxyhexadecanoyl-CoA. (S)-3-Hydroxyhexadecanoyl-CoA <=> trans-Hexadec-2-enoyl-CoA + H2O (R04738, EC 4.2.1.17). Catalysed by enoyl-CoA hydratase: echA8 (BCG_1128c), echA12 (BCG_1533), echA14 (BCG_2504), echA17 (BCG_3063c); 3-hydroxyacyl-CoA dehydrogenase / enoyl-CoA hydratase / 3-hydroxybutyryl-CoA epimerase: fadB (BCG_0912).
3. (S)-3-Hydroxyhexadecanoyl-CoA <=> 3-Oxopalmitoyl-CoA. (S)-3-Hydroxyhexadecanoyl-CoA + NAD+ <=> 3-Oxopalmitoyl-CoA + NADH + H+ (R04737, EC 1.1.1.35). Catalysed by 3-hydroxyacyl-CoA dehydrogenase / enoyl-CoA hydratase / 3-hydroxybutyryl-CoA epimerase: fadB.
4. 3-Oxopalmitoyl-CoA <=> Tetradecanoyl-CoA + Acetyl-CoA. Tetradecanoyl-CoA + Acetyl-CoA <=> CoA + 3-Oxopalmitoyl-CoA (R03991, EC 2.3.1.16). Catalysed by acetyl-CoA acyltransferase: ltp1 (BCG_2808c), fadA5 (BCG_3610), fadA6 (BCG_3620c).
5. Tetradecanoyl-CoA => trans-Tetradec-2-enoyl-CoA. Tetradecanoyl-CoA + FAD <=> trans-Tetradec-2-enoyl-CoA + FADH2 (R03990, EC 1.3.8.7, 1.3.8.8). Catalysed by acyl-CoA dehydrogenase: fadE1, fadE2, fadE4, fadE13, fadE23; long-chain-acyl-CoA dehydrogenase: fadE20.
6. trans-Tetradec-2-enoyl-CoA <=> (S)-3-Hydroxytetradecanoyl-CoA. (S)-3-Hydroxytetradecanoyl-CoA <=> trans-Tetradec-2-enoyl-CoA + H2O (R04740, EC 4.2.1.17). Catalysed by enoyl-CoA hydratase: echA8, echA12, echA14, echA17; 3-hydroxyacyl-CoA dehydrogenase / enoyl-CoA hydratase / 3-hydroxybutyryl-CoA epimerase: fadB.
7. (S)-3-Hydroxytetradecanoyl-CoA <=> 3-Oxotetradecanoyl-CoA. (S)-3-Hydroxytetradecanoyl-CoA + NAD+ <=> 3-Oxotetradecanoyl-CoA + NADH (R04739, EC 1.1.1.35). Catalysed by 3-hydroxyacyl-CoA dehydrogenase / enoyl-CoA hydratase / 3-hydroxybutyryl-CoA epimerase: fadB.
8. 3-Oxotetradecanoyl-CoA <=> Lauroyl-CoA + Acetyl-CoA. Lauroyl-CoA + Acetyl-CoA <=> CoA + 3-Oxotetradecanoyl-CoA (R03858, EC 2.3.1.16). Catalysed by acetyl-CoA acyltransferase: ltp1, fadA5, fadA6.
9. Lauroyl-CoA => 2-trans-Dodecenoyl-CoA. Lauroyl-CoA + FAD <=> 2-trans-Dodecenoyl-CoA + FADH2 (R03857, EC 1.3.8.7, 1.3.8.8). Catalysed by acyl-CoA dehydrogenase: fadE1, fadE2, fadE4, fadE13, fadE23; long-chain-acyl-CoA dehydrogenase: fadE20.
10. 2-trans-Dodecenoyl-CoA <=> (S)-3-Hydroxydodecanoyl-CoA. (S)-3-Hydroxydodecanoyl-CoA <=> 2-trans-Dodecenoyl-CoA + H2O (R04170, EC 4.2.1.17). Catalysed by enoyl-CoA hydratase: echA8, echA12, echA14, echA17; 3-hydroxyacyl-CoA dehydrogenase / enoyl-CoA hydratase / 3-hydroxybutyryl-CoA epimerase: fadB.
11. (S)-3-Hydroxydodecanoyl-CoA <=> 3-Oxododecanoyl-CoA. (S)-3-Hydroxydodecanoyl-CoA + NAD+ <=> 3-Oxododecanoyl-CoA + NADH + H+ (R04741, EC 1.1.1.35). Catalysed by 3-hydroxyacyl-CoA dehydrogenase / enoyl-CoA hydratase / 3-hydroxybutyryl-CoA epimerase: fadB.
12. 3-Oxododecanoyl-CoA <=> Decanoyl-CoA + Acetyl-CoA. Decanoyl-CoA + Acetyl-CoA <=> CoA + 3-Oxododecanoyl-CoA (R04742, EC 2.3.1.16). Catalysed by acetyl-CoA acyltransferase: ltp1, fadA5, fadA6.
13. Decanoyl-CoA => trans-Dec-2-enoyl-CoA. Decanoyl-CoA + FAD <=> trans-Dec-2-enoyl-CoA + FADH2 (R04754, EC 1.3.8.7, 1.3.8.8). Catalysed by acyl-CoA dehydrogenase: fadE1, fadE2, fadE4, fadE13, fadE23; long-chain-acyl-CoA dehydrogenase: fadE20.
14. trans-Dec-2-enoyl-CoA <=> (S)-Hydroxydecanoyl-CoA. (S)-Hydroxydecanoyl-CoA <=> trans-Dec-2-enoyl-CoA + H2O (R04744, EC 4.2.1.17). Catalysed by enoyl-CoA hydratase: echA8, echA12, echA14, echA17; 3-hydroxyacyl-CoA dehydrogenase / enoyl-CoA hydratase / 3-hydroxybutyryl-CoA epimerase: fadB.
15. (S)-Hydroxydecanoyl-CoA <=> 3-Oxodecanoyl-CoA. Reaction R04743. No gene is listed for this step.
16. 3-Oxodecanoyl-CoA <=> Octanoyl-CoA + Acetyl-CoA. Octanoyl-CoA + Acetyl-CoA <=> CoA + 3-Oxodecanoyl-CoA (R03778, EC 2.3.1.16). Catalysed by acetyl-CoA acyltransferase: ltp1, fadA5, fadA6.
17. Octanoyl-CoA => trans-Oct-2-enoyl-CoA. Octanoyl-CoA + FAD <=> trans-Oct-2-enoyl-CoA + FADH2 (R03777, EC 1.3.8.7, 1.3.8.8). Catalysed by acyl-CoA dehydrogenase: fadE1, fadE2, fadE4, fadE13, fadE23; long-chain-acyl-CoA dehydrogenase: fadE20.
18. trans-Oct-2-enoyl-CoA <=> (S)-3-Hydroxyoctanoyl-CoA. (S)-3-Hydroxyoctanoyl-CoA <=> trans-Oct-2-enoyl-CoA + H2O (R04746, EC 4.2.1.17). Catalysed by enoyl-CoA hydratase: echA8, echA12, echA14, echA17; 3-hydroxyacyl-CoA dehydrogenase / enoyl-CoA hydratase / 3-hydroxybutyryl-CoA epimerase: fadB.
19. (S)-3-Hydroxyoctanoyl-CoA <=> 3-Oxooctanoyl-CoA. (S)-3-Hydroxyoctanoyl-CoA + NAD+ <=> 3-Oxooctanoyl-CoA + NADH + H+ (R04745, EC 1.1.1.35). Catalysed by 3-hydroxyacyl-CoA dehydrogenase / enoyl-CoA hydratase / 3-hydroxybutyryl-CoA epimerase: fadB.
20. 3-Oxooctanoyl-CoA <=> Hexanoyl-CoA + Acetyl-CoA. Hexanoyl-CoA + Acetyl-CoA <=> CoA + 3-Oxooctanoyl-CoA (R04747, EC 2.3.1.16). Catalysed by acetyl-CoA acyltransferase: ltp1, fadA5, fadA6.
21. Hexanoyl-CoA => trans-Hex-2-enoyl-CoA. Hexanoyl-CoA + FAD <=> trans-Hex-2-enoyl-CoA + FADH2 (R04751, EC 1.3.8.7, 1.3.8.8). Catalysed by acyl-CoA dehydrogenase: fadE1, fadE2, fadE4, fadE13, fadE23; long-chain-acyl-CoA dehydrogenase: fadE20.
22. trans-Hex-2-enoyl-CoA <=> (S)-Hydroxyhexanoyl-CoA. (S)-Hydroxyhexanoyl-CoA <=> trans-Hex-2-enoyl-CoA + H2O (R04749, EC 4.2.1.17). Catalysed by enoyl-CoA hydratase: echA8, echA12, echA14, echA17; 3-hydroxyacyl-CoA dehydrogenase / enoyl-CoA hydratase / 3-hydroxybutyryl-CoA epimerase: fadB.
23. (S)-Hydroxyhexanoyl-CoA <=> 3-Oxohexanoyl-CoA. (S)-Hydroxyhexanoyl-CoA + NAD+ <=> 3-Oxohexanoyl-CoA + NADH + H+ (R04748, EC 1.1.1.35). Catalysed by 3-hydroxyacyl-CoA dehydrogenase / enoyl-CoA hydratase / 3-hydroxybutyryl-CoA epimerase: fadB.
24. 3-Oxohexanoyl-CoA <=> Butanoyl-CoA + Acetyl-CoA. Acetyl-CoA + Butanoyl-CoA <=> CoA + 3-Oxohexanoyl-CoA (R01177, EC 2.3.1.16, 2.3.1.9). Catalysed by acetyl-CoA C-acetyltransferase: fadA2 (BCG_0281), fadA (BCG_0911), BCG_0966c, fadA3 (BCG_1132c), fadA4 (BCG_1385), BCG_1903, BCG_3587, fadA5, fadA6; acetyl-CoA acyltransferase: ltp1, fadA5, fadA6.
25. Butanoyl-CoA => Crotonoyl-CoA. Butanoyl-CoA + FAD <=> FADH2 + Crotonoyl-CoA (R01175, EC 1.3.8.7). Catalysed by acyl-CoA dehydrogenase: fadE1, fadE2, fadE4, fadE13, fadE23.
26. Crotonoyl-CoA <=> (S)-3-Hydroxybutanoyl-CoA. (S)-3-Hydroxybutanoyl-CoA <=> Crotonoyl-CoA + H2O (R03026, EC 4.2.1.17). Catalysed by enoyl-CoA hydratase: echA8, echA12, echA14, echA17; 3-hydroxyacyl-CoA dehydrogenase / enoyl-CoA hydratase / 3-hydroxybutyryl-CoA epimerase: fadB.
27. (S)-3-Hydroxybutanoyl-CoA <=> Acetoacetyl-CoA. (S)-3-Hydroxybutanoyl-CoA + NAD+ <=> Acetoacetyl-CoA + NADH + H+ (R01975, EC 1.1.1.35). Catalysed by 3-hydroxyacyl-CoA dehydrogenase / enoyl-CoA hydratase / 3-hydroxybutyryl-CoA epimerase: fadB.
28. Acetoacetyl-CoA <=> Acetyl-CoA. 2 Acetyl-CoA <=> CoA + Acetoacetyl-CoA (R00238, EC 2.3.1.16, 2.3.1.9). Catalysed by acetyl-CoA C-acetyltransferase: fadA2, fadA, BCG_0966c, fadA3, fadA4, BCG_1903, BCG_3587, fadA5, fadA6; acetyl-CoA acyltransferase: ltp1, fadA5, fadA6.

## Further reactions
* Hexadecanoic acid <=> Palmitoyl-CoA. ATP + Hexadecanoic acid + CoA <=> AMP + Palmitoyl-CoA + Diphosphate (R01280, EC 6.2.1.3). Catalysed by long-chain-fatty-acid---CoA ligase: fadD15 (BCG_2203); long-chain-fatty-acid---CoA ligase: fadD13 (BCG_3114).
* (S)-3-Hydroxybutanoyl-CoA <=> (R)-3-Hydroxybutanoyl-CoA (R03276, EC 5.1.2.3). Catalysed by 3-hydroxyacyl-CoA dehydrogenase / enoyl-CoA hydratase / 3-hydroxybutyryl-CoA epimerase: fadB.
* Acyl-carrier protein + Long-chain fatty acid <=> Long-chain acyl-[acyl-carrier protein]. ATP + Long-chain fatty acid + Acyl-carrier protein <=> AMP + Diphosphate + Long-chain acyl-[acyl-carrier protein] (R01406, EC 6.2.1.20). Catalysed by long-chain-fatty-acid--[acyl-carrier-protein] ligase: fadD33 (BCG_1407).
* Glutaryl-CoA => Crotonoyl-CoA. Glutaryl-CoA + FAD <=> FADH2 + Crotonoyl-CoA + CO2 (R02487, EC 1.3.8.6). Catalysed by glutaryl-CoA dehydrogenase: fadE7 (BCG_0437c).
* Primary alcohol <=> Aldehyde. Primary alcohol + NAD+ <=> Aldehyde + NADH + H+ (R00623, EC 1.1.1.1). Catalysed by S-(hydroxymethyl)glutathione dehydrogenase / alcohol dehydrogenase: adhB (BCG_0813c); alcohol dehydrogenase, propanol-preferring: adhA (BCG_1898).
* Aldehyde <=> Fatty acid. Aldehyde + NAD+ + H2O <=> Fatty acid + NADH + H+ (R00631, EC 1.2.1.3). Catalysed by aldehyde dehydrogenase (NAD+): BCG_0183, BCG_0259c, aldA (BCG_0820).
* Fatty acid => omega-Hydroxy fatty acid. Fatty acid + Oxygen + 2 Reduced rubredoxin + 2 H+ <=> omega-Hydroxy fatty acid + 2 Oxidized rubredoxin + H2O (R01347, EC 1.14.15.3). Catalysed by alkane 1-monooxygenase: alkB (BCG_3281c).
* Oxidized rubredoxin => Reduced rubredoxin. 2 Reduced rubredoxin + NAD+ + H+ <=> 2 Oxidized rubredoxin + NADH (R02000, EC 1.18.1.3). Catalysed by 3-phenylpropionate/trans-cinnamate dioxygenase ferredoxin reductase component: BCG_1905c.
* Reduced rubredoxin + Alkane => Primary alcohol + Oxidized rubredoxin. Alkane + 2 Reduced rubredoxin + Oxygen + 2 H+ <=> 2 Oxidized rubredoxin + Primary alcohol + H2O (R02281, EC 1.14.15.3). Catalysed by alkane 1-monooxygenase: alkB.

## Modules complete in this genome
* beta-Oxidation, acyl-CoA synthesis (M00086)
* beta-Oxidation (M00087)
